SRR9274663.asm1 (Gibbons-Lab/2021_microbiome_course_data): Alanine and Aspartate Metabolism
Organism: an organism or community that the file does not name
9 reactions and 13 genes.
The model file names no subsystems; reactions are grouped by the subsystem or pathway that their identifiers have in BiGG, VMH, KEGG or MetaCyc, so a group may be only a fragment of its pathway.

- L-Alanine <-> D-Alanine in the cytosol. Alanine racemase (EC 5.1.1.1), encoded by k141_104_61 or k141_88_14.
- 2-Oxoglutarate + L-Alanine <-> L-Glutamate + Pyruvate in the cytosol. L-alanine transaminase (EC 2.6.1.2), encoded by k141_65_12 or k141_77_59.
- 2-Oxoglutarate + L-Aspartate <-> L-Glutamate + Oxaloacetate in the cytosol. Aspartate transaminase (EC 2.6.1.1), encoded by k141_104_3 or k141_15_43 or k141_34_21 or k141_65_12 or k141_77_59.
- L-Alanine + Oxaloacetate <-> L-Aspartate + Pyruvate in the cytosol. E L-alanine-alpha-keto acid aminotransferase (EC 2.6.1.12), encoded by k141_33_18.
- L-Aspartate + ATP + L-Glutamine + H2O -> AMP + L-Asparagine + L-Glutamate + H+ + Diphosphate in the cytosol. Asparagine synthase (glutamine-hydrolysing) (EC 6.3.5.4), encoded by k141_23_83 or k141_49_155.
- L-Asparagine + H2O -> L-Aspartate + Ammonium in the cytosol. L-asparaginase (EC 3.5.1.1, 3.5.1.38, 3.5.5.4), encoded by k141_23_122 or k141_49_155.
- L-Aspartate + ATP + Ammonium -> AMP + L-Asparagine + H+ + Diphosphate in the cytosol. Asparagine synthetase (EC 6.3.1.1, 6.3.5.4), encoded by k141_23_83 or k141_33_296.
- L-Aspartate + H2O + O2 -> Hydrogen peroxide + Ammonium + Oxaloacetate in the cytosol. L-aspartate oxidase (EC 1.4.3.16, 1.4.3.2), encoded by k141_38_24.
- L-Asparagine + H2O -> L-Aspartate + Ammonium in the periplasm. L-asparaginase (EC 3.5.1.1, 3.5.1.38, 3.5.5.4), encoded by k141_23_122.